One subsystem of 1261069.4 (emmamglass/bacterialvaginosis_interactions), a genome-scale metabolic model of Gardnerella vaginalis JCP8481A: 7 reactions and 9 genes.
The model file names no subsystems; reactions are grouped by the subsystem or pathway that their identifiers have in BiGG, VMH, KEGG or MetaCyc, so a group may be only a fragment of its pathway.
The model names genes by KEGG entries, such as gva:HMPREF0424_0254. These are probably homologs, not this organism's own genes.

1. Acetaldehyde Dehydrogenase (Acetylating), EC 1.2.1.10
   Acetaldehyde + NAD + CoA <=> NADH + Acetyl-CoA + H+  (cytosol)
   Genes: gva:HMPREF0424_0254

2. trans-Cinnamate,NADH:oxygen oxidoreductase (2,3-hydroxylating), EC 1.14.12.19
   (E)-Cinnamate + NADH + O2 + H+ => cis-3-(3-Carboxyethenyl)-3,5-cyclohexadiene-1,2-diol + NAD  (cytosol)
   Genes: soh:D1869_14870

3. 3-phenylpropanoate,NADH:oxygen oxidoreductase (2,3-hydroxylating), EC 1.14.12.19
   Phenylpropanoate + NADH + O2 + H+ => cis-3-(3-carboxyethyl)-3,5-cyclohexadiene-1,2-diol + NAD  (cytosol)
   Genes: soh:D1869_14870

4. Phenylpyruvate keto-enol-isomerase, EC 5.3.2.1
   Phenylpyruvate <=> enol-Phenylpyruvate  (cytosol)
   Genes: tee:Tel_09965

5. 2-phenylacetamide amidohydrolase, EC 3.5.1.4
   2-Phenylacetamide + H2O + H+ <=> NH3 + PACT  (cytosol)
   Genes: lagg:B0E33_10030

6. Phenylacetate-Coa Ligase, EC 6.2.1.30
   CoA + PACT + ATP => AMP + Phenylacetyl-CoA + PPi + 2 H+  (cytosol)
   Genes: dwd:DSCW_47150 or dba:Dbac_1405 or dov:DSCO28_35770

7. Phenylalanine Transaminase, EC 2.6.1.1, 2.6.1.5, 2.6.1.57
   L-Glutamate + Phenylpyruvate <=> 2-Oxoglutarate + L-Phenylalanine  (cytosol)
   Genes: gva:HMPREF0424_0235 or gva:HMPREF0424_1220

Genes: dwd:DSCW_47150, dba:Dbac_1405, dov:DSCO28_35770, gva:HMPREF0424_0254, soh:D1869_14870, tee:Tel_09965, lagg:B0E33_10030, gva:HMPREF0424_0235, gva:HMPREF0424_1220

Subsystem: Phenylalanine metabolism